# 1-Acyl-sn-glycero-3-phosphoglycerol (N-C18:0) metabolism (SMP0682873)

Organism: Campylobacter upsaliensis
Category: Metabolite Pathway / Metabolic
Propagated by homology from SMP0653507

## Summary
The metabolism of 1-Acyl-sn-glycero-3-phosphoethanolamine compounds represents a tightly coordinated sequence of biosynthetic and degradative processes that connect lipid metabolism with central carbon pathways such as glycolysis. The pathway typically begins with the formation of glycerol 3-phosphate, generated through the NADPH-dependent reduction of dihydroxyacetone phosphate (DHAP) by glycerol-3-phosphate dehydrogenase, linking the lipid pathway to glycolytic intermediates. This glycerol 3-phosphate then serves as a foundational scaffold for phospholipid biosynthesis. In the first acylation step, glycerol-3-phosphate acyltransferase transfers an acyl group from a corresponding acyl-CoA (such as lauroyl-, myristoyl-, or palmitoyl-CoA) to the sn-1 position, producing a lysophosphatidic acid (LysoPA) species. A second acyl chain, typically unsaturated, is added at the sn-2 position by 1-acylglycerol-3-phosphate O-acyltransferase, forming a fully acylated phosphatidic acid (PA). This PA is then activated by CDP-diglyceride synthetase using cytidine triphosphate (CTP) to yield CDP-diacylglycerol (CDP-DG), a key intermediate in the biosynthesis of phospholipids. Through the action of phosphatidylserine synthase, L-serine is incorporated to form phosphatidylserine (PS), which is subsequently decarboxylated by phosphatidylserine decarboxylase to produce phosphatidylethanolamine (PE). This PE can then undergo N-acylation of its ethanolamine headgroup, catalyzed by phospholipase A1, which transfers an additional acyl group (often saturated) from an acyl-CoA to form 1-Acyl-sn-glycero-3-phosphoethanolamine (N-acyl-PE). At this point, the N-acyl-PE molecule may function as a membrane-associated signaling or structural lipid. However, it can also be routed back into central metabolism. Glycerophosphoryl diester phosphodiesterase hydrolyzes the compound to yield 1-acyl-sn-glycerol 3-phosphate, ethanolamine, and a proton. The liberated ethanolamine is further catabolized by ethanolamine ammonia-lyase, which converts it into acetaldehyde and ammonia. Acetaldehyde is then oxidized by acetaldehyde dehydrogenase in the presence of NAD⁺ and Coenzyme A to form acetyl-CoA, a core metabolic intermediate that feeds directly into the TCA cycle or glycolysis via the acetyl-CoA.